One subsystem of Gut microbiome atlas model msp_1241, a genome-scale metabolic model of Alistipes sp. Zagget8 (metagenomic species pangenome msp_1241): 5 reactions.
The model file names no subsystems; reactions are grouped by the subsystem or pathway that their identifiers have in BiGG, VMH, KEGG or MetaCyc, so a group may be only a fragment of its pathway.

1. Undecaprenyl-diphospho-N-acetylmuramoyl-(N-acetylglucosamine)-, EC 6.3.1.2
   ATP + NH3 + Undecaprenyl-diphospho-N-acetylmuramoyl-(N-acetylglucosamine)-L-alanyl-gamma-D-glutamyl-L-lysyl-D-alanyl-D-alanine => ADP + Phosphate + H+ + Undecaprenyl-diphospho-N-acetylmuramoyl-(N-acetylglucosamine)-L-alanyl-D-isoglutaminyl-L-lysyl-D-alanyl-D-alanine  (cytosol)

2. Undecaprenyl-diphosphate phosphohydrolase, EC 3.6.1.27
   H2O + Bactoprenyl diphosphate => Phosphate + H+ + Undecaprenylphosphate  (cytosol)

3. UDPMurAc(oyl-L-Ala-D-gamma-Glu-L-Lys-D-Ala-D-Ala):undecaprenyl-, EC 2.7.8.13
   Undecaprenylphosphate + UDPMurAc(oyl-L-Ala-D-gamma-Glu-L-Lys-D-Ala-D-Ala) <=> UMP + MurAc(oyl-L-Ala-D-gamma-Glu-L-Lys-D-Ala-D-Ala)-diphospho- undecaprenol  (cytosol)

4. UDPMurAc(oyl-L-Ala-D-gamma-Glu-L-Lys-D-Ala-D-Ala):undecaprenyl-, EC 2.7.8.13
   Undecaprenylphosphate + UDP-N-acetylmuramoyl-L-alanyl-D-glutamyl-6-carboxy-L-lysyl-D-alanyl- D-alanine <=> UMP + Undecaprenyl-diphospho-N-acetylmuramoyl-L-alanyl-D-glutamyl-meso-2-6-diaminopimeloyl-D-alanyl-D-alanine  (cytosol)

5. UDP-N-acetylglucosamine-N-acetylmuramyl-(pentapeptide)pyrophosphoryl-undecaprenol N-acetylglucosamine transferase, EC 2.4.1.227
   UDP-N-acetylglucosamine + Undecaprenyl-diphospho-N-acetylmuramoyl-L-alanyl-D-glutamyl-meso-2-6-diaminopimeloyl-D-alanyl-D-alanine <=> UDP + Undecaprenyl-diphospho-N-acetylmuramoyl--N-acetylglucosamine-L-ala-D-glu-meso-2-6-diaminopimeloyl-D-ala-D-ala  (cytosol)

Subsystem: Peptidoglycan biosynthesis